One subsystem of MGYG000318321.gff (ParkinsonLab/ChickenGIT_modeling), a genome-scale metabolic model of an organism or community that the file does not name: 4 reactions and 2 genes.

1. 10-Formyltetrahydrofolate:L-glutamate ligase (ADP-forming), EC 6.3.2.12
   ATP + L-Glutamate + 10-Formyltetrahydrofolate -> H+ + ADP + Phosphate + 10-Formyl-THF-L-glutamate  (cytosol)
   Genes: MGYG000318321_27_14812_15894
   MetaNetX MNXR107108

2. 2-amino-4-hydroxy-6-hydroxymethyl-7,8-dihydropteridine:4-aminobenzoate 2-amino-4-hydroxydihydropteridine-6-methenyltransferase, EC 2.5.1.15
   ABEE + 6-hydroxymethyl dihydropterin -> H2O + Dihydropteroate  (cytosol)
   Genes: MGYG000318321_27_17035_17799
   MetaNetX MNXR107926

3. 7,8-dihydropteroate:L-glutamate ligase (ADP-forming), EC 6.3.2.12
   ATP + L-Glutamate + Dihydropteroate -> H+ + ADP + Phosphate + Dihydrofolate  (cytosol)
   Genes: MGYG000318321_27_14812_15894
   MetaNetX MNXR97403

4. 2-amino-4-hydroxy-6-hydroxymethyl-7,8-dihydropteridine-diphosphate:4-aminobenzoate 2-amino-4-hydroxydihydropteridine-6-methenyltransferase, EC 2.5.1.15
   ABEE + 2-Amino-4-hydroxy-6-hydroxymethyl-7-8-dihydropteridinediphosphate -> H+ + PPi + Dihydropteroate  (cytosol)
   Genes: MGYG000318321_27_17035_17799
   MetaNetX MNXR97439

Genes: MGYG000318321_27_14812_15894, MGYG000318321_27_17035_17799

Subsystem: tetrahydrofolate biosynthesis II